# Streptomycin biosynthesis - Rickettsia rickettsii Hauke
KEGG pathway rrh00521
Organism: Rickettsia rickettsii Hauke (Prokaryotes > Bacteria > Alphaproteobacteria > Rickettsia)
Genes are placed on KEGG's reference pathway by orthology. The organism may not use every step.
Class: Metabolism > Biosynthesis of other secondary metabolites

## Reactions
  dTDP-4-dehydro-beta-L-rhamnose => dTDP-L-rhamnose. dTDP-L-rhamnose + NADP+ <=> dTDP-4-dehydro-beta-L-rhamnose + NADPH + H+ (R02777, EC 1.1.1.133). Catalysed by dTDP-4-dehydrorhamnose reductase: RPM_02560.
  1D-myo-Inositol 3-phosphate => myo-Inositol. 1D-myo-Inositol 3-phosphate + H2O <=> myo-Inositol + Orthophosphate (R01187, EC 3.1.3.25). Catalysed by myo-inositol-1(or 4)-monophosphatase: RPM_01815.
